Peptide metabolism in Lachnoclostridium nov ERR1022305
Subsystem of AGORA2 Lachnoclostridium nov ERR1022305, a genome-scale metabolic model of Lachnoclostridium nov ERR1022305, version 2.01. It holds 18 reactions and 3 genes.
Reactions are grouped by the subsystem they have in other AGORA2 strains.

1. Hydrolysis of L-alanyl-L-aspartate, EC 3.4.11.23
   L-alanyl-L-aspartate + H2O ⇌ L-alanine + L-aspartate  (cytoplasm)
   Genes: ERR1022305.contigs.RAST.CDS.230 or ERR1022305.contigs.RAST.CDS.57 or ERR1022305.contigs.RAST.CDS.1773

2. Hydrolysis of L-alanyl-L-glutamine, EC 3.4.11.23
   L-alanyl-L-glutamine + H2O ⇌ L-alanine + L-glutamine  (cytoplasm)
   Genes: ERR1022305.contigs.RAST.CDS.230 or ERR1022305.contigs.RAST.CDS.57 or ERR1022305.contigs.RAST.CDS.1773

3. Hydrolysis of L-alanyl-L-glutamate, EC 3.4.11.23
   L-alanyl-L-glutamate + H2O ⇌ L-alanine + L-glutamate  (cytoplasm)
   Genes: ERR1022305.contigs.RAST.CDS.230 or ERR1022305.contigs.RAST.CDS.57 or ERR1022305.contigs.RAST.CDS.1773

4. Hydrolysis of L-alanylglycine, EC 3.4.11.23
   L-alanylglycine + H2O ⇌ L-alanine + Glycine  (cytoplasm)
   Genes: ERR1022305.contigs.RAST.CDS.230 or ERR1022305.contigs.RAST.CDS.1773 or ERR1022305.contigs.RAST.CDS.57

5. Hydrolysis of L-alanyl-L-histidine, EC 3.4.11.23
   L-alanyl-L-histidine + H2O ⇌ L-alanine + L-histidine  (cytoplasm)
   Genes: ERR1022305.contigs.RAST.CDS.230 or ERR1022305.contigs.RAST.CDS.57 or ERR1022305.contigs.RAST.CDS.1773

6. Hydrolysis of L-alanyl-L-leucine, EC 3.4.11.23
   L-alanyl-L-leucine + H2O ⇌ L-alanine + L-leucine  (cytoplasm)
   Genes: ERR1022305.contigs.RAST.CDS.230 or ERR1022305.contigs.RAST.CDS.57 or ERR1022305.contigs.RAST.CDS.1773

7. Hydrolysis of L-alanyl-L-threonine, EC 3.4.11.23
   L-alanyl-L-threonine + H2O ⇌ L-alanine + L-threonine  (cytoplasm)
   Genes: ERR1022305.contigs.RAST.CDS.230 or ERR1022305.contigs.RAST.CDS.1773 or ERR1022305.contigs.RAST.CDS.57

8. Hydrolysis of L-methionyl-L-alanine, EC 3.4.11.23
   H2O + L-methionyl-L-alanine ⇌ L-alanine + L-methionine  (cytoplasm)
   Genes: ERR1022305.contigs.RAST.CDS.230 or ERR1022305.contigs.RAST.CDS.57 or ERR1022305.contigs.RAST.CDS.1773

9. Hydrolysis of Glycyl-L-methionine, EC 3.4.11.23
   Glycyl-L-methionine + H2O ⇌ Glycine + L-methionine  (cytoplasm)
   Genes: ERR1022305.contigs.RAST.CDS.230 or ERR1022305.contigs.RAST.CDS.1773 or ERR1022305.contigs.RAST.CDS.57

10. Hydrolysis of Glycyl-L-asparagine, EC 3.4.11.23
   Glycyl-L-asparagine + H2O ⇌ L-asparagine + Glycine  (cytoplasm)
   Genes: ERR1022305.contigs.RAST.CDS.230 or ERR1022305.contigs.RAST.CDS.1773 or ERR1022305.contigs.RAST.CDS.57

11. Hydrolysis of Glycyl-L-aspartate, EC 3.4.11.23
   Glycyl-L-aspartate + H2O ⇌ L-aspartate + Glycine  (cytoplasm)
   Genes: ERR1022305.contigs.RAST.CDS.230 or ERR1022305.contigs.RAST.CDS.1773 or ERR1022305.contigs.RAST.CDS.57

12. Hydrolysis of Glycyl-L-glutamine, EC 3.4.11.23
   Glycyl-L-glutamine + H2O ⇌ L-glutamine + Glycine  (cytoplasm)
   Genes: ERR1022305.contigs.RAST.CDS.230 or ERR1022305.contigs.RAST.CDS.1773 or ERR1022305.contigs.RAST.CDS.57

13. Hydrolysis of Glycyl-L-glutamate, EC 3.4.11.23
   Glycyl-L-glutamate + H2O ⇌ L-glutamate + Glycine  (cytoplasm)
   Genes: ERR1022305.contigs.RAST.CDS.230 or ERR1022305.contigs.RAST.CDS.1773 or ERR1022305.contigs.RAST.CDS.57

14. Hydrolysis of Glycylleucine, EC 3.4.11.2
   Glycylleucine + H2O ⇌ Glycine + L-leucine  (cytoplasm)
   Genes: ERR1022305.contigs.RAST.CDS.230 or ERR1022305.contigs.RAST.CDS.57 or ERR1022305.contigs.RAST.CDS.1773

15. Hydrolysis of Glycylphenylalanine, EC 3.4.11.2
   Glycylphenylalanine + H2O ⇌ Glycine + L-phenylalanine  (cytoplasm)
   Genes: ERR1022305.contigs.RAST.CDS.230 or ERR1022305.contigs.RAST.CDS.57 or ERR1022305.contigs.RAST.CDS.1773

16. Hydrolysis of Prolylglycine, EC 3.4.13.18
   Glycylproline + H2O ⇌ Glycine + L-proline  (cytoplasm)
   Genes: ERR1022305.contigs.RAST.CDS.230 or ERR1022305.contigs.RAST.CDS.57 or ERR1022305.contigs.RAST.CDS.1773

17. Hydrolysis of Glycyl-L-tyrosine, EC 3.4.11.23
   Glycyl-L-tyrosine + H2O ⇌ Glycine + L-tyrosine  (cytoplasm)
   Genes: ERR1022305.contigs.RAST.CDS.230 or ERR1022305.contigs.RAST.CDS.1773 or ERR1022305.contigs.RAST.CDS.57

18. Gly-Cys aminopeptidase
   Gly-Cys + H2O → L-cysteine + Glycine  (cytoplasm)
   Genes: ERR1022305.contigs.RAST.CDS.230 or ERR1022305.contigs.RAST.CDS.1773 or ERR1022305.contigs.RAST.CDS.57